Tryptophan metabolism in Saccharomyces cerevisiae S288C
Subsystem of The Consensus Genome-Scale Metabolic Model of Yeast (hongzhonglu/AlphaGEM), a genome-scale metabolic model of Saccharomyces cerevisiae S288C. It holds 21 reactions and 16 genes.

1. aldehyde dehydrogenase (indole-3-acetaldehyde, NAD), EC 1.2.1.5
   H2O + indol-3-ylacetaldehyde + NAD => 2 H+ + indole-3-acetate + NADH  (mitochondrion)
   Genes: ALD4

2. aldehyde dehydrogenase (indole-3-acetaldehyde, NADP), EC 1.2.1.5
   H2O + indol-3-ylacetaldehyde + NADP(+) => 2 H+ + indole-3-acetate + NADPH  (mitochondrion)
   Genes: ALD5 or ALD4
   Evidence: PMID 9675847

3. indole-3-pyruvate decarboxylase, EC 4.1.1.-, 4.1.1.1, 4.1.1.43, 4.1.1.74
   H+ + indole-3-pyruvate => CO2 + indol-3-ylacetaldehyde  (cytoplasm)
   Genes: PDC6 or PDC1 or PDC5
   Evidence: PMID 12902239

4. aldehyde dehydrogenase (indole-3-acetaldehyde, NADP), EC 1.2.1.4
   H2O + indol-3-ylacetaldehyde + NADP(+) => 2 H+ + indole-3-acetate + NADPH  (cytoplasm)
   Genes: ALD6

5. Indole-3-acetaldehyde:NAD+ oxidoreductase, EC 1.2.1.3
   H2O + indol-3-ylacetaldehyde + NAD => 2 H+ + indole-3-acetate + NADH  (cytoplasm)
   Genes: HFD1
   Note: added after new annotation (PR #142)

6. L-tryptophan:oxygen 2,3-oxidoreductase (decyclizing), EC 1.13.11.52
   L-tryptophan + oxygen => N-formyl-L-kynurenine  (cytoplasm)
   Genes: BNA2
   Evidence: PMID 12062417

7. N-formyl-L-kynurenine amidohydrolase, EC 3.5.1.9
   H2O + N-formyl-L-kynurenine => formate + H+ + L-kynurenine  (cytoplasm)
   Genes: BNA7
   Evidence: PMID 18205391

8. kynureninase, EC 3.7.1.3
   H2O + L-kynurenine => anthranilate + H+ + L-alanine  (cytoplasm)
   Genes: BNA5
   Evidence: PMID 12062417

9. kynurenine aminotransferase, EC 2.6.1.7
   L-kynurenine + pyruvate <=> H2O + L-alanine + kynurenic acid  (cytoplasm)
   Genes: BNA3
   Evidence: PMID 18205391
   Note: MetaNetX ID curated (PR #220) | alternative MetaNetX ID MNXR99596 (PR #220) | model.S(610,847) curated (PR #222)

10. spontaneous kynurenic acid to quinaldic acid
   2 H+ + NADPH + kynurenic acid => H2O + NADP(+) + quinaldic acid  (cytoplasm)
   Evidence: PMID 18205391
   Note: MetaNetX ID curated (PR #220) | KEGG ID curated (PR #220) | model.S(951,848) curated (PR #222) | model.S(955,848) curated (PR #222) | model.S(610,848) curated (PR #222) | model.S(601,848) curated (PR #222)

11. kynurenine 3-monooxygenase, EC 1.14.13.9
   H+ + L-kynurenine + NADPH + oxygen => 3-hydroxy-L-kynurenine + H2O + NADP(+)  (cytoplasm)
   Genes: BNA4
   Evidence: PMID 12062417

12. 3-hydroxy-L-kynurenine hydrolase, EC 3.7.1.3
   3-hydroxy-L-kynurenine + H2O => 3-hydroxyanthranilate + H+ + L-alanine  (cytoplasm)
   Genes: BNA5
   Note: model.S(601,40) curated (PR #222)

13. 3-hydroxyanthranilate 3,4-dioxygenase, EC 1.13.11.6
   3-hydroxyanthranilate + oxygen => 2-amino-3-carboxymuconate-6-semialdehyde  (cytoplasm)
   Genes: BNA1
   Evidence: PMID 9539135
   Note: KEGG ID curated (PR #220) | model.S(601,42) curated (PR #222)

14. spontaneous 2-amino-3-carboxymuconate-6-semialdehyde to quinolinate
   2-amino-3-carboxymuconate-6-semialdehyde => H+ + H2O + quinolinate  (cytoplasm)
   Evidence: PMID 18205391
   Note: model.S(601,849) curated (PR #222)

15. 3-hydroxykynurenine aminotransferase (2-oxoglutarate), EC 2.6.1.7
   2-oxoglutarate + 3-hydroxy-L-kynurenine => H2O + L-glutamate + xanthurenate  (cytoplasm)
   Genes: BNA3
   Note: New rxns from databases curation (PR #304)

16. kynurenine aminotransferase (2-oxoglutarate), EC 2.6.1.7
   2-oxoglutarate + L-kynurenine => L-glutamate + 4-(2-aminophenyl)-2,4-dioxobutanoate  (cytoplasm)
   Genes: BNA3
   Note: New rxns from databases curation (PR #304)

17. L-tyrosine N-formyltransferase
   10-formyl-THF + L-tyrosine => H+ + N-formyl-L-tyrosine + THF  (cytoplasm)
   Genes: DIT1
   Evidence: PMID 8706696

18. N-formyltyrosine oxidase, EC 1.14.14.-
   H+ + 2 N-formyl-L-tyrosine + NADPH => N,N'-diformyldityrosine + NADP(+)  (cytoplasm)
   Genes: DIT2 and DIT1
   Evidence: PMID 8706696
   Note: MetaNetX ID curated (PR #220)

19. phytoceramidase, EC 1.14.14.-
   cerotic acid + phytosphingosine => ceramide-2 (C26) + H2O  (endoplasmic reticulum)
   Genes: DIT2
   Note: MetaNetX ID curated (PR #220) | alternative MetaNetX ID MNXR110323 (PR #220) | model.S(611,709) curated (PR #222)

20. Indole-3-acetamide amidohydrolase, EC 3.5.1.4
   H2O + (Indol-3-yl)acetamide => ammonium + indole-3-acetate  (cytoplasm)
   Genes: AMD2
   Note: added after new annotation (PR #142) | rxnDirection curated (PR #227)

21. 5-Hydroxyindoleacetaldehyde:NAD+ oxidoreductase, EC 1.2.1.3
   H2O + NAD + 5-Hydroxyindoleacetaldehyde <=> 2 H+ + NADH + 5-Hydroxyindoleacetate  (cytoplasm)
   Genes: HFD1
   Note: added after new annotation (PR #142) | model.S(601,3662) curated (PR #222)